Reactions with no subsystem in an organism or community that the file does not name (part 2 of 13)
Subsystem of pairedModel_5D01_Kbase.sbml_I3M17_Kbase (ashi198/FBA_analysis), a genome-scale metabolic model of an organism or community that the file does not name. It holds 2043 reactions.

150. Uridine 5 monophosphate phosphohydrolase
   H2O + UMP → Phosphate + Uridine  (cytosol_0)
   Note: PROTEIN_ASSOCIATION:(5D01.fsa_assembly.RAST.CDS.397 or 5D01.fsa_assembly.RAST.CDS.3549 or (5D01.fsa_assembly.RAST.CDS.243 or 5D01.fsa_assembly.RAST.CDS.3218))

151. ATP UMP phosphotransferase
   H plus + ATP + UMP ⇌ ADP + UDP  (cytosol_0)
   Note: PROTEIN_ASSOCIATION:5D01.fsa_assembly.RAST.CDS.3620

152. UDP N acetylmuramoyl L alanyl gamma D glutamyl meso 2 6 diaminopimeloyl D alanyl D alanine undecaprenyl phosphate phospho N acetylmuramoyl pentapeptide transferase
   Undecaprenylphosphate + UDP N acetylmuramoyl L alanyl D glutamyl 6 carboxy L lysyl D alanyl D alanine ⇌ Undecaprenyl diphospho N acetylmuramoyl L alanyl D glutamyl meso 2 6 diaminopimeloyl D alanyl D alanine + UMP  (cytosol_0)
   Note: PROTEIN_ASSOCIATION:5D01.fsa_assembly.RAST.CDS.329

153. UDP N acetyl D glucosamine undecaprenyl diphospho N acetylmuramoyl L alanyl gamma D glutamyl meso 2 6 diaminopimeloyl D alanyl D alanine 4 beta N acetylglucosaminlytransferase
   UDP N acetylglucosamine + Undecaprenyl diphospho N acetylmuramoyl L alanyl D glutamyl meso 2 6 diaminopimeloyl D alanyl D alanine ⇌ UDP + Undecaprenyl diphospho N acetylmuramoyl N acetylglucosamine L ala D glu meso 2 6 diaminopimeloyl D ala D ala  (cytosol_0)
   Note: PROTEIN_ASSOCIATION:5D01.fsa_assembly.RAST.CDS.339

154. Undecaprenyl diphospho N acetylmuramoyl N acetylglucosamine
   ATP + Undecaprenyl diphospho N acetylmuramoyl N acetylglucosamine L ala D glu meso 2 6 diaminopimeloyl D ala D ala + NH3 → H plus + ADP + Phosphate + Undecaprenyl diphospho N acetylmuramoyl N acetylglucosamine L alanyl D glutaminyl meso 2 6 diaminopimeloyl D alanyl D alanine  (cytosol_0)
   Note: PROTEIN_ASSOCIATION:5D01.fsa_assembly.RAST.CDS.2290

155. Lysophospholipase L2 2 acylglycerophosphotidate n C12 0
   H2O + 2 dodecanoyl sn glycerol 3 phosphate ⇌ 2 H plus + Glycerol 3 phosphate + ddca  (cytosol_0)
   Note: PROTEIN_ASSOCIATION:5D01.fsa_assembly.RAST.CDS.1245

156. 5 methyltetrahydrofolate NADP plus oxidoreductase
   NADP + 5 Methyltetrahydrofolate ⇌ H plus + NADPH + 5 10 Methylenetetrahydrofolate  (cytosol_0)
   Note: PROTEIN_ASSOCIATION:(5D01.fsa_assembly.RAST.CDS.1168 or 5D01.fsa_assembly.RAST.CDS.3216)

157. Cytosine aminohydrolase
   H plus + H2O + Cytosine → NH3 + Uracil  (cytosol_0)
   Note: PROTEIN_ASSOCIATION:5D01.fsa_assembly.RAST.CDS.2079

158. 5 6 Dihydrouracil NAD plus oxidoreductase
   NAD + Hydrouracil ⇌ H plus + NADH + Uracil  (cytosol_0)
   Note: PROTEIN_ASSOCIATION:(5D01.fsa_assembly.RAST.CDS.4072 or 5D01.fsa_assembly.RAST.CDS.4071)

159. hypoxanthine NAD plus oxidoreductase
   HYXN + H2O + NAD ⇌ H plus + NADH + XAN  (cytosol_0)
   Note: PROTEIN_ASSOCIATION:(5D01.fsa_assembly.RAST.CDS.201 or 5D01.fsa_assembly.RAST.CDS.200 or 5D01.fsa_assembly.RAST.CDS.200)

160. stearyl ACP acyl carrier protein transferase
   H plus + CoA + Octodecanoyl ACP ⇌ ACP + strcoa  (cytosol_0)
   Note: PROTEIN_ASSOCIATION:(5D01.fsa_assembly.RAST.CDS.492 or 5D01.fsa_assembly.RAST.CDS.3117)

161. stearoyl 1 acylglycerol 3 phosphate O acyltransferase
   H plus + strcoa + 1 octadecanoyl sn glycerol 3 phosphate → CoA + 1 2 dioctadecanoyl sn glycerol 3 phosphate  (cytosol_0)
   Note: PROTEIN_ASSOCIATION:5D01.fsa_assembly.RAST.CDS.1257

162. CDP diacylglycerol synthetase n C18 0
   CTP + 1 2 dioctadecanoyl sn glycerol 3 phosphate → PPi + H plus + CDP 1 2 dioctadecanoylglycerol  (cytosol_0)
   Note: PROTEIN_ASSOCIATION:5D01.fsa_assembly.RAST.CDS.3623

163. Lysophospholipase L1 2 acylglycerophosphotidate n C12 0 periplasm
   H2O + 1 dodecanoyl sn glycerol 3 phosphate ⇌ H plus + Glycerol 3 phosphate + ddca  (cytosol_0)
   Note: PROTEIN_ASSOCIATION:5D01.fsa_assembly.RAST.CDS.1245

164. Lysophospholipase L2 2 acylglycerophosphotidate n C18 1
   H2O + 2 octadec 11 enoyl sn glycerol 3 phosphate ⇌ 2 H plus + Glycerol 3 phosphate + octadecenoate  (cytosol_0)
   Note: PROTEIN_ASSOCIATION:5D01.fsa_assembly.RAST.CDS.1245

165. 6 methyl trans oct 2 enoyl ACP NAD plus oxidoreductase A specific
   H plus + NADH + 6 methyl trans oct 2 enoyl ACP → NAD + 6 methyl octanoyl ACP  (cytosol_0)
   Note: PROTEIN_ASSOCIATION:(5D01.fsa_assembly.RAST.CDS.2809 or 5D01.fsa_assembly.RAST.CDS.2169 or 5D01.fsa_assembly.RAST.CDS.1475)

166. Octanoyl CoA oxygen 2 oxidoreductase
   H plus + FAD + Octanoyl CoA ⇌ FADH2 + 2E Octenoyl CoA  (cytosol_0)
   Note: PROTEIN_ASSOCIATION:(5D01.fsa_assembly.RAST.CDS.2268 or (5D01.fsa_assembly.RAST.CDS.2136 or 5D01.fsa_assembly.RAST.CDS.2598 or 5D01.fsa_assembly.RAST.CDS.2623 or 5D01.fsa_assembly.RAST.CDS.1110 or 5D01.fsa_assembly.RAST.CDS.4061 or 5D01.fsa_assembly.RAST.CDS.3147 or 5D01.fsa_assembly.RAST.CDS.3310 or 5D01.fsa_assembly.RAST.CDS.3437 or 5D01.fsa_assembly.RAST.CDS.4168) or (5D01.fsa_assembly.RAST.CDS.1481 or 5D01.fsa_assembly.RAST.CDS.2065))

167. S Hydroxyoctanoyl CoA hydro lyase
   S Hydroxyoctanoyl CoA ⇌ H2O + 2E Octenoyl CoA  (cytosol_0)
   Note: PROTEIN_ASSOCIATION:((5D01.fsa_assembly.RAST.CDS.2187 or 5D01.fsa_assembly.RAST.CDS.4236 or 5D01.fsa_assembly.RAST.CDS.2063 or 5D01.fsa_assembly.RAST.CDS.2722 or 5D01.fsa_assembly.RAST.CDS.935 or 5D01.fsa_assembly.RAST.CDS.2068 or 5D01.fsa_assembly.RAST.CDS.1460 or 5D01.fsa_assembly.RAST.CDS.4165 or 5D01.fsa_assembly.RAST.CDS.3388 or 5D01.fsa_assembly.RAST.CDS.1318 or 5D01.fsa_assembly.RAST.CDS.2349) or 5D01.fsa_assembly.RAST.CDS.2948)

168. hexanoyl acyl carrier protein malonyl acyl carrier protein C acyltransferase decarboxylating
   H plus + Malonyl acyl carrierprotein + Hexanoyl ACP → CO2 + ACP + 3 oxooctanoyl acp  (cytosol_0)
   Note: PROTEIN_ASSOCIATION:(5D01.fsa_assembly.RAST.CDS.2810 or 5D01.fsa_assembly.RAST.CDS.3120)

169. 3R 3 Hydroxyoctanoyl acyl carrier protein NADP plus oxidoreductase
   NADP + R 3 Hydroxyoctanoyl acyl carrier protein ⇌ H plus + NADPH + 3 oxooctanoyl acp  (cytosol_0)
   Note: PROTEIN_ASSOCIATION:5D01.fsa_assembly.RAST.CDS.3118

170. Phosphatidylserine decarboxylase n C14 0
   2 H plus + phosphatidylserine ditetradecanoyl → CO2 + phosphatidylethanolamine ditetradecanoyl  (cytosol_0)
   Note: PROTEIN_ASSOCIATION:5D01.fsa_assembly.RAST.CDS.2087

171. Lysophospholipase L2 2 acylglycerophosphoethanolamine n C12 0
   H2O + 2 Acyl sn glycero 3 phosphoethanolamine dodecanoyl ⇌ H plus + Glycerophosphoethanolamine + ddca  (cytosol_0)
   Note: PROTEIN_ASSOCIATION:5D01.fsa_assembly.RAST.CDS.1245

172. carbamate hydro lyase
   2 H plus + Carbamate → CO2 + NH3  (cytosol_0)
   Note: PROTEIN_ASSOCIATION:Unknown

173. 12 methyl trans tetra dec 2 enoyl ACP NAD plus oxidoreductase A specific
   H plus + NADH + 12 methyl trans tetra dec 2 enoyl ACP → NAD + 12 methyl tetra decanoyl ACP  (cytosol_0)
   Note: PROTEIN_ASSOCIATION:(5D01.fsa_assembly.RAST.CDS.1475 or 5D01.fsa_assembly.RAST.CDS.2169 or 5D01.fsa_assembly.RAST.CDS.2809)

174. Phosphatidylserine decarboxylase n C18 0
   2 H plus + phosphatidylserine dioctadecanoyl → CO2 + phosphatidylethanolamine dioctadecanoyl  (cytosol_0)
   Note: PROTEIN_ASSOCIATION:5D01.fsa_assembly.RAST.CDS.2087

175. ATP AMP phosphotransferase
   H plus + ATP + AMP ⇌ 2 ADP  (cytosol_0)
   Note: PROTEIN_ASSOCIATION:(5D01.fsa_assembly.RAST.CDS.4180 or 5D01.fsa_assembly.RAST.CDS.870)

176. Dodecanoyl acyl carrier protein malonyl CoA C acyltransferasedecarboxylating oxoacyl and enoyl reducing
   2 H plus + NADH + 2E Dodecenoyl acp → NAD + Dodecanoyl ACP  (cytosol_0)
   Note: PROTEIN_ASSOCIATION:(5D01.fsa_assembly.RAST.CDS.2169 or 5D01.fsa_assembly.RAST.CDS.1475 or 5D01.fsa_assembly.RAST.CDS.2809)

177. 1 tetradecanoyl sn glycerol 3 phosphate O acyltransferase n C12 0
   H plus + 1 dodecanoyl sn glycerol 3 phosphate + Dodecanoyl ACP → ACP + 1 2 didodecanoyl sn glycerol 3 phosphate  (cytosol_0)
   Note: PROTEIN_ASSOCIATION:5D01.fsa_assembly.RAST.CDS.1257

178. acyl acyl carrier protein synthetase n C16 1
   ATP + ACP + hexadecenoate → PPi + 2 H plus + AMP + Hexadecenoyl ACP  (cytosol_0)
   Note: PROTEIN_ASSOCIATION:(5D01.fsa_assembly.RAST.CDS.3119 or 5D01.fsa_assembly.RAST.CDS.3282)

179. ATP cobIyrinic acid a c diamide Cobeta adenosyltransferase
   H plus + ATP + CobIyrinate diamide → Triphosphate + Adenosyl cobyrinate diamide  (cytosol_0)
   Note: PROTEIN_ASSOCIATION:(5D01.fsa_assembly.RAST.CDS.2434 or 5D01.fsa_assembly.RAST.CDS.1459)

180. dGTP triphosphohydrolase
   H2O + dGTP ⇌ Triphosphate + Deoxyguanosine  (cytosol_0)
   Note: PROTEIN_ASSOCIATION:5D01.fsa_assembly.RAST.CDS.2509

181. Deoxyguanosine orthophosphate ribosyltransferase
   Phosphate + Deoxyguanosine ⇌ deoxyribose 1 phosphate + Guanine  (cytosol_0)
   Note: PROTEIN_ASSOCIATION:5D01.fsa_assembly.RAST.CDS.1062

182. guanosine phosphate alpha D ribosyltransferase
   Phosphate + Guanosine ⇌ Ribose 1 phosphate + Guanine  (cytosol_0)
   Note: PROTEIN_ASSOCIATION:5D01.fsa_assembly.RAST.CDS.1062

183. GMP diphosphate 5 phospho alpha D ribosyltransferase
   PRPP + Guanine → PPi + H plus + GMP  (cytosol_0)
   Note: PROTEIN_ASSOCIATION:(5D01.fsa_assembly.RAST.CDS.1343 or 5D01.fsa_assembly.RAST.CDS.2170)

184. Lysophospholipase L1 2 acylglycerophosphotidate n C18 1 periplasm
   H2O + 1 octadec 11 enoyl sn glycerol 3 phosphate ⇌ 2 H plus + Glycerol 3 phosphate + octadecenoate  (cytosol_0)
   Note: PROTEIN_ASSOCIATION:5D01.fsa_assembly.RAST.CDS.1245

185. Adenine aminohydrolase
   H plus + H2O + Adenine → HYXN + NH3  (cytosol_0)
   Note: PROTEIN_ASSOCIATION:5D01.fsa_assembly.RAST.CDS.1989

186. inosine phosphate alpha D ribosyltransferase
   Phosphate + Inosine ⇌ HYXN + Ribose 1 phosphate  (cytosol_0)
   Note: PROTEIN_ASSOCIATION:5D01.fsa_assembly.RAST.CDS.1062

187. Inosine ribohydrolase
   H2O + Inosine ⇌ HYXN + D Ribose  (cytosol_0)
   Note: PROTEIN_ASSOCIATION:5D01.fsa_assembly.RAST.CDS.2113

188. Xanthosine ribohydrolase
   H2O + Xanthosine ⇌ XAN + D Ribose  (cytosol_0)
   Note: PROTEIN_ASSOCIATION:5D01.fsa_assembly.RAST.CDS.2113

189. ATP D ribose 5 phosphotransferase
   ATP + D Ribose → H plus + ADP + ribose 5 phosphate  (cytosol_0)
   Note: PROTEIN_ASSOCIATION:5D01.fsa_assembly.RAST.CDS.1841

190. Lauroyl CoA acceptor 2 3 oxidoreductase
   H plus + FAD + Lauroyl CoA ⇌ FADH2 + 2E Dodecenoyl CoA  (cytosol_0)
   Note: PROTEIN_ASSOCIATION:(5D01.fsa_assembly.RAST.CDS.2268 or (5D01.fsa_assembly.RAST.CDS.4061 or 5D01.fsa_assembly.RAST.CDS.1110 or 5D01.fsa_assembly.RAST.CDS.2623 or 5D01.fsa_assembly.RAST.CDS.2598 or 5D01.fsa_assembly.RAST.CDS.2136 or 5D01.fsa_assembly.RAST.CDS.4168 or 5D01.fsa_assembly.RAST.CDS.3437 or 5D01.fsa_assembly.RAST.CDS.3147 or 5D01.fsa_assembly.RAST.CDS.3310) or (5D01.fsa_assembly.RAST.CDS.2065 or 5D01.fsa_assembly.RAST.CDS.1481))

191. S 3 Hydroxydodecanoyl CoA hydro lyase
   S 3 Hydroxydodecanoyl CoA ⇌ H2O + 2E Dodecenoyl CoA  (cytosol_0)
   Note: PROTEIN_ASSOCIATION:((5D01.fsa_assembly.RAST.CDS.2068 or 5D01.fsa_assembly.RAST.CDS.935 or 5D01.fsa_assembly.RAST.CDS.1460 or 5D01.fsa_assembly.RAST.CDS.4165 or 5D01.fsa_assembly.RAST.CDS.1318 or 5D01.fsa_assembly.RAST.CDS.3388 or 5D01.fsa_assembly.RAST.CDS.2349 or 5D01.fsa_assembly.RAST.CDS.4236 or 5D01.fsa_assembly.RAST.CDS.2187 or 5D01.fsa_assembly.RAST.CDS.2063 or 5D01.fsa_assembly.RAST.CDS.2722) or 5D01.fsa_assembly.RAST.CDS.2948)

192. Lysophospholipase L1 2 acylglycerophosphoethanolamine n C18 1 periplasm
   H2O + L 2 Lysophosphatidylethanolamine ⇌ H plus + Glycerophosphoethanolamine + octadecenoate  (cytosol_0)
   Note: PROTEIN_ASSOCIATION:5D01.fsa_assembly.RAST.CDS.1245

193. 1 Deoxy D xylulose 5 phosphate isomeroreductase
   NADP + 2 C methyl D erythritol4 phosphate ⇌ H plus + NADPH + 1 deoxy D xylulose5 phosphate  (cytosol_0)
   Note: PROTEIN_ASSOCIATION:5D01.fsa_assembly.RAST.CDS.3624

194. NAD dependent threonine 4 phosphate dehydrogenase
   NAD + 4 Phosphonooxy threonine ⇌ H plus + NADH + 2 Amino 3 oxo 4 phosphonooxybutyrate  (cytosol_0)
   Note: PROTEIN_ASSOCIATION:5D01.fsa_assembly.RAST.CDS.2102

195. 2S 3S 3 hydroxy 2 methylbutanoyl CoA NAD plus oxidoreductase
   NAD + 2 methyl 3 hydroxy butyryl CoA ⇌ H plus + NADH + 2 Methylacetoacetyl CoA  (cytosol_0)
   Note: PROTEIN_ASSOCIATION:((5D01.fsa_assembly.RAST.CDS.4169 or 5D01.fsa_assembly.RAST.CDS.4236 or 5D01.fsa_assembly.RAST.CDS.2620 or 5D01.fsa_assembly.RAST.CDS.366 or 5D01.fsa_assembly.RAST.CDS.2063) and (5D01.fsa_assembly.RAST.CDS.2620 or 5D01.fsa_assembly.RAST.CDS.4169))

196. sn Glycerol 3 phosphate NADP plus 2 oxidoreductase
   NADP + Glycerol 3 phosphate ⇌ H plus + NADPH + Glycerone phosphate  (cytosol_0)
   Note: PROTEIN_ASSOCIATION:5D01.fsa_assembly.RAST.CDS.1790

197. Lysophospholipase L2 2 acylglycerophosphoethanolamine n C16 0
   H2O + 2 Acyl sn glycero 3 phosphoethanolamine n C16 0 ⇌ H plus + Glycerophosphoethanolamine + Palmitate  (cytosol_0)
   Note: PROTEIN_ASSOCIATION:5D01.fsa_assembly.RAST.CDS.1245

198. 3 Hydroxyoctodecanoyl ACP NADP plus oxidoreductase
   H plus + NADPH + 3 Oxooctodecanoyl ACP ⇌ NADP + 3 Hydroxyoctodecanoyl ACP  (cytosol_0)
   Note: PROTEIN_ASSOCIATION:5D01.fsa_assembly.RAST.CDS.3118

199. trans Octodec 2 enoyl ACP hydro lyase
   3 Hydroxyoctodecanoyl ACP ⇌ H2O + trans Octodec 2 enoyl ACP  (cytosol_0)
   Note: PROTEIN_ASSOCIATION:5D01.fsa_assembly.RAST.CDS.3629

200. vanillate oxygen oxidoreductase demethylating
   H plus + NADH + O2 + Vanillate → H2O + NAD + Formaldehyde + Protocatechuate  (cytosol_0)
   Note: PROTEIN_ASSOCIATION:5D01.fsa_assembly.RAST.CDS.2872

201. S hydroxymethylglutathione synthase
   GSH + Formaldehyde ⇌ S Hydroxymethylglutathione  (cytosol_0)
   Note: PROTEIN_ASSOCIATION:Unknown

202. S hydroxymethylglutathione NADP plus oxidoreductase
   NADP + S Hydroxymethylglutathione ⇌ H plus + NADPH + S Formylglutathione  (cytosol_0)
   Note: PROTEIN_ASSOCIATION:(5D01.fsa_assembly.RAST.CDS.727 or 5D01.fsa_assembly.RAST.CDS.2860)

203. L Histidinol NAD plus oxidoreductase
   NAD + L Histidinol ⇌ H plus + NADH + L Histidinal  (cytosol_0)
   Note: PROTEIN_ASSOCIATION:5D01.fsa_assembly.RAST.CDS.1506

204. Lysophospholipase L1 2 acylglycerophosphoglycerol n C16 1 periplasm
   H2O + 1 Acyl sn glycero 3 phosphoglycerol hexadec 9 enoyl ⇌ H plus + hexadecenoate + Glycerophosphoglycerol  (cytosol_0)
   Note: PROTEIN_ASSOCIATION:5D01.fsa_assembly.RAST.CDS.1245

205. Lysophospholipase L2 2 acylglycerophosphoglycerol n C12 0
   H2O + 2 Acyl sn glycero 3 phosphoglycerol dodecanoyl ⇌ H plus + ddca + Glycerophosphoglycerol  (cytosol_0)
   Note: PROTEIN_ASSOCIATION:5D01.fsa_assembly.RAST.CDS.1245

206. Lysophospholipase L1 2 acylglycerophosphotidate n C16 0 periplasm
   H2O + 1 hexadecanoyl sn glycerol 3 phosphate ⇌ 2 H plus + Glycerol 3 phosphate + Palmitate  (cytosol_0)
   Note: PROTEIN_ASSOCIATION:5D01.fsa_assembly.RAST.CDS.1245

207. formamidopyrimidine nucleoside triphosphate amidohydrolase
   H2O + Formamidopyrimidine nucleoside triphosphate ⇌ H plus + Formate + 2 5 Diaminopyrimidine nucleoside triphosphate  (cytosol_0)
   Note: PROTEIN_ASSOCIATION:5D01.fsa_assembly.RAST.CDS.2676

208. 2 hydroxymuconate semialdehyde formylhydrolase
   H plus + Formate + Oxopent 4 enoate ⇌ H2O + 2 Hydroxymuconic semialdehyde  (cytosol_0)
   Note: PROTEIN_ASSOCIATION:5D01.fsa_assembly.RAST.CDS.3663

209. Formate tetrahydrofolate ligase ADP forming
   ATP + Formate + Tetrahydrofolate → ADP + Phosphate + 10 Formyltetrahydrofolate  (cytosol_0)
   Note: PROTEIN_ASSOCIATION:5D01.fsa_assembly.RAST.CDS.2789

210. 5 10 Methenyltetrahydrofolate 5 hydrolase decyclizing
   H2O + 5 10 Methenyltetrahydrofolate ⇌ H plus + 10 Formyltetrahydrofolate  (cytosol_0)
   Note: PROTEIN_ASSOCIATION:(5D01.fsa_assembly.RAST.CDS.2792 or 5D01.fsa_assembly.RAST.CDS.2791)

211. S Ureidoglycolate NADP plus oxidoreductase
   NADP + Ureidoglycolate ⇌ H plus + NADPH + Oxalurate  (cytosol_0)
   Note: PROTEIN_ASSOCIATION:5D01.fsa_assembly.RAST.CDS.3786

212. 8 methyl trans dec 2 enoyl ACP NAD plus oxidoreductase A specific
   H plus + NADH + 8 methyl trans dec 2 enoyl ACP → NAD + 8 methyl decanoyl ACP  (cytosol_0)
   Note: PROTEIN_ASSOCIATION:(5D01.fsa_assembly.RAST.CDS.2169 or 5D01.fsa_assembly.RAST.CDS.1475 or 5D01.fsa_assembly.RAST.CDS.2809)

213. Acyl carrier protein acetyltransferase
   H plus + CoA + hexadecanoyl acp ⇌ ACP + Palmitoyl CoA  (cytosol_0)
   Note: PROTEIN_ASSOCIATION:(5D01.fsa_assembly.RAST.CDS.3117 or 5D01.fsa_assembly.RAST.CDS.492)

214. Palmitoyl CoA oxygen 2 oxidoreductase
   H plus + FAD + Palmitoyl CoA ⇌ FADH2 + 2E Hexadecenoyl CoA  (cytosol_0)
   Note: PROTEIN_ASSOCIATION:(5D01.fsa_assembly.RAST.CDS.2268 or (5D01.fsa_assembly.RAST.CDS.3437 or 5D01.fsa_assembly.RAST.CDS.4168 or 5D01.fsa_assembly.RAST.CDS.3147 or 5D01.fsa_assembly.RAST.CDS.3310 or 5D01.fsa_assembly.RAST.CDS.4061 or 5D01.fsa_assembly.RAST.CDS.2623 or 5D01.fsa_assembly.RAST.CDS.2598 or 5D01.fsa_assembly.RAST.CDS.2136 or 5D01.fsa_assembly.RAST.CDS.1110) or (5D01.fsa_assembly.RAST.CDS.2065 or 5D01.fsa_assembly.RAST.CDS.1481))

215. S 3 Hydroxyhexadecanoyl CoA hydro lyase
   S 3 Hydroxyhexadecanoyl CoA ⇌ H2O + 2E Hexadecenoyl CoA  (cytosol_0)
   Note: PROTEIN_ASSOCIATION:((5D01.fsa_assembly.RAST.CDS.2187 or 5D01.fsa_assembly.RAST.CDS.4236 or 5D01.fsa_assembly.RAST.CDS.2063 or 5D01.fsa_assembly.RAST.CDS.2722 or 5D01.fsa_assembly.RAST.CDS.1460 or 5D01.fsa_assembly.RAST.CDS.4165 or 5D01.fsa_assembly.RAST.CDS.935 or 5D01.fsa_assembly.RAST.CDS.2068 or 5D01.fsa_assembly.RAST.CDS.2349 or 5D01.fsa_assembly.RAST.CDS.3388 or 5D01.fsa_assembly.RAST.CDS.1318) or 5D01.fsa_assembly.RAST.CDS.2948)

216. palmitoyl 1 acylglycerol 3 phosphate O acyltransferase
   1 hexadecanoyl sn glycerol 3 phosphate + Palmitoyl CoA → CoA + 1 2 dihexadecanoyl sn glycerol 3 phosphate  (cytosol_0)
   Note: PROTEIN_ASSOCIATION:5D01.fsa_assembly.RAST.CDS.1257

217. CDP diacylglycerol synthetase n C16 0
   CTP + 1 2 dihexadecanoyl sn glycerol 3 phosphate → PPi + H plus + CDP 1 2 dihexadecanoylglycerol  (cytosol_0)
   Note: PROTEIN_ASSOCIATION:5D01.fsa_assembly.RAST.CDS.3623

218. Glycerate NAD plus oxidoreductase
   NAD + Glycerate ⇌ H plus + NADH + Tartronate semialdehyde  (cytosol_0)
   Note: PROTEIN_ASSOCIATION:5D01.fsa_assembly.RAST.CDS.1363

219. 14 methyl trans pentadec 2 enoyl ACP NAD plus oxidoreductase A specific
   H plus + NADH + 14 methyl trans pentadec 2 enoyl ACP → NAD + 14 methyl pentadecanoyl ACP  (cytosol_0)
   Note: PROTEIN_ASSOCIATION:(5D01.fsa_assembly.RAST.CDS.2809 or 5D01.fsa_assembly.RAST.CDS.2169 or 5D01.fsa_assembly.RAST.CDS.1475)

220. 13 methyl trans tetra dec 2 enoyl ACP NAD plus oxidoreductase A specific
   H plus + NADH + 13 methyl trans tetra dec 2 enoyl ACP → NAD + 13 methyl tetra decanoyl ACP  (cytosol_0)
   Note: PROTEIN_ASSOCIATION:(5D01.fsa_assembly.RAST.CDS.2809 or 5D01.fsa_assembly.RAST.CDS.2169 or 5D01.fsa_assembly.RAST.CDS.1475)

221. Lysophospholipase L2 2 acylglycerophosphotidate n C18 0
   H2O + 2 octadecanoyl sn glycerol 3 phosphate ⇌ 2 H plus + Glycerol 3 phosphate + ocdca  (cytosol_0)
   Note: PROTEIN_ASSOCIATION:5D01.fsa_assembly.RAST.CDS.1245

222. 2 5 Dihydro 5 oxofuran 2 acetate lyase decyclizing
   Muconolactone ⇌ H plus + cis cis Muconate  (cytosol_0)
   Note: PROTEIN_ASSOCIATION:(5D01.fsa_assembly.RAST.CDS.318 or 5D01.fsa_assembly.RAST.CDS.2304)

223. S dihydroorotate amidohydrolase
   H2O + S Dihydroorotate ⇌ H plus + N Carbamoyl L aspartate  (cytosol_0)
   Note: PROTEIN_ASSOCIATION:(5D01.fsa_assembly.RAST.CDS.3565 or 5D01.fsa_assembly.RAST.CDS.958 or 5D01.fsa_assembly.RAST.CDS.2275)

224. L Homoserine NAD plus oxidoreductase
   NAD + L Homoserine ⇌ H plus + NADH + L Aspartate4 semialdehyde  (cytosol_0)
   Note: PROTEIN_ASSOCIATION:5D01.fsa_assembly.RAST.CDS.4258

225. L Aspartate 4 semialdehyde NADP plus oxidoreductase phosphorylating
   H plus + NADPH + 4 Phospho L aspartate → Phosphate + NADP + L Aspartate4 semialdehyde  (cytosol_0)
   Note: PROTEIN_ASSOCIATION:5D01.fsa_assembly.RAST.CDS.737

226. L homoserine NADP plus oxidoreductase
   NADP + L Homoserine ⇌ H plus + NADPH + L Aspartate4 semialdehyde  (cytosol_0)
   Note: PROTEIN_ASSOCIATION:5D01.fsa_assembly.RAST.CDS.4258

227. Lysophospholipase L2 2 acylglycerophosphoethanolamine n C18 1
   H2O + 2 Acyl sn glycero 3 phosphoethanolamine octadec 11 enoyl ⇌ H plus + Glycerophosphoethanolamine + octadecenoate  (cytosol_0)
   Note: PROTEIN_ASSOCIATION:5D01.fsa_assembly.RAST.CDS.1245

228. 10 methyl trans undec 2 enoyl ACP NAD plus oxidoreductase A specific
   H plus + NADH + 10 methyl trans undec 2 enoyl ACP → NAD + 10 methyl undecanoyl ACP  (cytosol_0)
   Note: PROTEIN_ASSOCIATION:(5D01.fsa_assembly.RAST.CDS.2809 or 5D01.fsa_assembly.RAST.CDS.1475 or 5D01.fsa_assembly.RAST.CDS.2169)

229. 6 methyl trans hept 2 enoyl ACP NAD plus oxidoreductase A specific
   H plus + NADH + 6 methyl trans hept 2 enoyl ACP → NAD + 6 methyl heptanoyl ACP  (cytosol_0)
   Note: PROTEIN_ASSOCIATION:(5D01.fsa_assembly.RAST.CDS.2809 or 5D01.fsa_assembly.RAST.CDS.2169 or 5D01.fsa_assembly.RAST.CDS.1475)

230. 5 Dehydro 4 deoxy D glucarate hydro lyase decarboxylating
   H plus + 5 Dehydro 4 deoxy D glucarate → H2O + CO2 + 2 5 Dioxopentanoate  (cytosol_0)
   Note: PROTEIN_ASSOCIATION:5D01.fsa_assembly.RAST.CDS.3732

231. 2 5 dioxopentanoate NADP plus 5 oxidoreductase
   H2O + NADP + 2 5 Dioxopentanoate → 2 H plus + NADPH + 2 Oxoglutarate  (cytosol_0)
   Note: PROTEIN_ASSOCIATION:5D01.fsa_assembly.RAST.CDS.3742

232. 5 Amino 2 oxopentanoate 2 oxoglutarate aminotransferase
   2 Oxoglutarate + L histidinol phosphate ⇌ L Glutamate + imidazole acetol phosphate  (cytosol_0)
   Note: PROTEIN_ASSOCIATION:(5D01.fsa_assembly.RAST.CDS.3410 and 5D01.fsa_assembly.RAST.CDS.2720)

233. acetyl CoA L glutamate N acetyltransferase
   Acetyl CoA + L Glutamate → H plus + CoA + N Acetyl L glutamate  (cytosol_0)
   Note: PROTEIN_ASSOCIATION:(5D01.fsa_assembly.RAST.CDS.1886 or (5D01.fsa_assembly.RAST.CDS.307 or 5D01.fsa_assembly.RAST.CDS.1799 or 5D01.fsa_assembly.RAST.CDS.2114 or 5D01.fsa_assembly.RAST.CDS.1119 or 5D01.fsa_assembly.RAST.CDS.796 or 5D01.fsa_assembly.RAST.CDS.794 or 5D01.fsa_assembly.RAST.CDS.795 or 5D01.fsa_assembly.RAST.CDS.953))

234. S Adenosyl L methionine uroporphyrin III C methyltransferase
   NAD + Precorrin 2 ⇌ 2 H plus + NADH + Sirohydrochlorin  (cytosol_0)
   Note: PROTEIN_ASSOCIATION:(5D01.fsa_assembly.RAST.CDS.3586 or 5D01.fsa_assembly.RAST.CDS.187)

235. L threonine O 3 phosphate carboxy lyase
   H plus + L Threonine phosphate → CO2 + R 1 Aminopropan 2 yl phosphate  (cytosol_0)
   Note: PROTEIN_ASSOCIATION:5D01.fsa_assembly.RAST.CDS.1580

236. adenosylcobyric acid R 1 aminopropan 2 yl phosphate ligase
   ATP + R 1 Aminopropan 2 yl phosphate + Adenosylcobyric acid → H plus + ADP + Phosphate + Adenosyl cobinamide phosphate  (cytosol_0)
   Note: PROTEIN_ASSOCIATION:5D01.fsa_assembly.RAST.CDS.1581

237. Lactate ferricytochrome c 2 oxidoreductase
   2 Cytochrome c3 plus + D Lactate ⇌ 2 H plus + Pyruvate + 2 Cytochrome c2 plus  (cytosol_0)
   Note: PROTEIN_ASSOCIATION:(5D01.fsa_assembly.RAST.CDS.2875 or 5D01.fsa_assembly.RAST.CDS.3368)

238. D Alanine 2 oxoglutarate aminotransferase
   2 Oxoglutarate + D Alanine ⇌ Pyruvate + D Glutamate  (cytosol_0)
   Note: PROTEIN_ASSOCIATION:5D01.fsa_assembly.RAST.CDS.616

239. L Valine pyruvate aminotransferase
   Pyruvate + L Valine ⇌ 3 Methyl 2 oxobutanoate + L Alanine  (cytosol_0)
   Note: PROTEIN_ASSOCIATION:5D01.fsa_assembly.RAST.CDS.2468

240. RXN0 6977c
   H2O + L alanylglycine ⇌ Glycine + L Alanine  (cytosol_0)
   Note: PROTEIN_ASSOCIATION:(5D01.fsa_assembly.RAST.CDS.696 or 5D01.fsa_assembly.RAST.CDS.2097 or 5D01.fsa_assembly.RAST.CDS.4152 or 5D01.fsa_assembly.RAST.CDS.371 or 5D01.fsa_assembly.RAST.CDS.732)

241. gamma L glutamyl L cysteine glycine ligase ADP forming
   ATP + Glycine + gamma Glutamylcysteine → H plus + ADP + Phosphate + GSH  (cytosol_0)
   Note: PROTEIN_ASSOCIATION:5D01.fsa_assembly.RAST.CDS.4023

242. glutathione hydrogen peroxide oxidoreductase
   2 GSH + H2O2 → 2 H2O + Oxidized glutathione  (cytosol_0)
   Note: PROTEIN_ASSOCIATION:5D01.fsa_assembly.RAST.CDS.1977

243. glutathione NADP plus oxidoreductase
   2 GSH + NADP ⇌ H plus + NADPH + Oxidized glutathione  (cytosol_0)
   Note: PROTEIN_ASSOCIATION:5D01.fsa_assembly.RAST.CDS.2654

244. Lysophospholipase L2 2 acylglycerophosphoethanolamine n C14 0
   H2O + 2 Acyl sn glycero 3 phosphoethanolamine tetradecanoyl ⇌ H plus + Glycerophosphoethanolamine + Myristic acid  (cytosol_0)
   Note: PROTEIN_ASSOCIATION:5D01.fsa_assembly.RAST.CDS.1245

245. Guanylate kinase
   H plus + GMP + dATP ⇌ GDP + dADP  (cytosol_0)
   Note: PROTEIN_ASSOCIATION:5D01.fsa_assembly.RAST.CDS.3262

246. ATP dAMP phosphotransferase
   H plus + ATP + dAMP ⇌ ADP + dADP  (cytosol_0)
   Note: PROTEIN_ASSOCIATION:(5D01.fsa_assembly.RAST.CDS.4180 or 5D01.fsa_assembly.RAST.CDS.870)

247. dATP pyruvate 2 O phosphotransferase
   Pyruvate + dATP ⇌ H plus + Phosphoenolpyruvate + dADP  (cytosol_0)
   Note: PROTEIN_ASSOCIATION:(5D01.fsa_assembly.RAST.CDS.622 or 5D01.fsa_assembly.RAST.CDS.150 or 5D01.fsa_assembly.RAST.CDS.2399)

248. Phosphoenolpyruvate D erythrose 4 phosphate C 1 carboxyvinyltransferase phosphate hydrolysing 2 carboxy 2 oxoethyl forming
   H2O + Phosphoenolpyruvate + D Erythrose4 phosphate → Phosphate + DAHP  (cytosol_0)
   Note: PROTEIN_ASSOCIATION:5D01.fsa_assembly.RAST.CDS.3265

249. 2 Dehydro 3 deoxy D arabino heptonate 7 phosphate phosphate lyase cyclyzing
   DAHP → Phosphate + 5 Dehydroquinate  (cytosol_0)
   Note: PROTEIN_ASSOCIATION:5D01.fsa_assembly.RAST.CDS.3608

250. 3 Dehydroquinate hydro lyase
   5 Dehydroquinate → H2O + 3 Dehydroshikimate  (cytosol_0)
   Note: PROTEIN_ASSOCIATION:5D01.fsa_assembly.RAST.CDS.3252

251. Shikimate NADP plus 3 oxidoreductase
   NADP + Shikimate ⇌ H plus + NADPH + 3 Dehydroshikimate  (cytosol_0)
   Note: PROTEIN_ASSOCIATION:5D01.fsa_assembly.RAST.CDS.1822

252. 2 3 Dihydroxy 3 methylpentanoate NADP plus oxidoreductase isomerizing
   NADP + 2 3 Dihydroxy 3 methylvalerate ⇌ H plus + NADPH + R 3 Hydroxy 3 methyl 2 oxopentanoate  (cytosol_0)
   Note: PROTEIN_ASSOCIATION:5D01.fsa_assembly.RAST.CDS.2693

253. isohexadecanoyl phosphatidylserine decarboxylase
   2 H plus + Diisohexadecanoylphosphatidylserine → CO2 + Diisohexadecanoylphosphatidylethanolamine  (cytosol_0)
   Note: PROTEIN_ASSOCIATION:5D01.fsa_assembly.RAST.CDS.2087

254. Lysophospholipase L2 2 acylglycerophosphoethanolamine n C18 0
   H2O + 2 Acyl sn glycero 3 phosphoethanolamine n C18 0 ⇌ H plus + Glycerophosphoethanolamine + ocdca  (cytosol_0)
   Note: PROTEIN_ASSOCIATION:5D01.fsa_assembly.RAST.CDS.1245

255. Decanoyl acyl carrier protein malonyl CoA C acyltransferasedecarboxylating oxoacyl and enoyl reducing
   2 H plus + NADH + 2E Decenoyl acp → NAD + Decanoyl ACP  (cytosol_0)
   Note: PROTEIN_ASSOCIATION:(5D01.fsa_assembly.RAST.CDS.1475 or 5D01.fsa_assembly.RAST.CDS.2169 or 5D01.fsa_assembly.RAST.CDS.2809)

256. Decanoyl acyl carrier protein malonyl acyl carrier protein C acyltransferase decarboxylating
   Malonyl acyl carrierprotein + Decanoyl ACP → CO2 + ACP + 3 oxododecanoyl acp  (cytosol_0)
   Note: PROTEIN_ASSOCIATION:(5D01.fsa_assembly.RAST.CDS.2810 or 5D01.fsa_assembly.RAST.CDS.3120)

257. 3R 3 Hydroxydodecanoyl acyl carrier protein NADP plus oxidoreductase
   NADP + D 3 Hydroxydodecanoyl acp ⇌ NADPH + 3 oxododecanoyl acp  (cytosol_0)
   Note: PROTEIN_ASSOCIATION:5D01.fsa_assembly.RAST.CDS.3118

258. Malonyl CoA acyl carrier protein S malonyltransferase
   H plus + ACP + Malonyl CoA ⇌ CoA + Malonyl acyl carrierprotein  (cytosol_0)
   Note: PROTEIN_ASSOCIATION:((5D01.fsa_assembly.RAST.CDS.492 or 5D01.fsa_assembly.RAST.CDS.3117) or (5D01.fsa_assembly.RAST.CDS.3282 or 5D01.fsa_assembly.RAST.CDS.3119))

259. butyryl acyl carrier protein malonyl acyl carrier protein C acyltransferase decarboxylating
   Butyryl ACP + Malonyl acyl carrierprotein → CO2 + ACP + 3 Oxohexanoyl acp  (cytosol_0)
   Note: PROTEIN_ASSOCIATION:(5D01.fsa_assembly.RAST.CDS.2810 or 5D01.fsa_assembly.RAST.CDS.3120)

260. 3R 3 Hydroxyhexanoyl acyl carrier protein NADP plus oxidoreductase
   NADP + D 3 Hydroxyhexanoyl acp ⇌ NADPH + 3 Oxohexanoyl acp  (cytosol_0)
   Note: PROTEIN_ASSOCIATION:5D01.fsa_assembly.RAST.CDS.3118

261. CoA apo acyl carrier protein pantetheinephosphotransferase
   CoA + apo ACP ⇌ ACP + Adenosine 3 5 bisphosphate  (cytosol_0)
   Note: PROTEIN_ASSOCIATION:5D01.fsa_assembly.RAST.CDS.1559

262. Adenosine 3 5 bisphosphate 3 phosphohydrolase
   H2O + Adenosine 3 5 bisphosphate → Phosphate + AMP  (cytosol_0)
   Note: PROTEIN_ASSOCIATION:5D01.fsa_assembly.RAST.CDS.1899

263. laurate acyl carrier protein ligase
   ATP + ACP + ddca → PPi + H plus + AMP + Dodecanoyl ACP  (cytosol_0)
   Note: PROTEIN_ASSOCIATION:(5D01.fsa_assembly.RAST.CDS.3282 or 5D01.fsa_assembly.RAST.CDS.3119)

264. D Glycerate NADP plus 2 oxidoreductase
   NADP + Glycerate ⇌ H plus + NADPH + Hydroxypyruvate  (cytosol_0)
   Note: PROTEIN_ASSOCIATION:5D01.fsa_assembly.RAST.CDS.3366

265. Lysophospholipase L1 2 acylglycerophosphotidate n C18 0 periplasm
   H2O + 1 octadecanoyl sn glycerol 3 phosphate ⇌ H plus + Glycerol 3 phosphate + ocdca  (cytosol_0)
   Note: PROTEIN_ASSOCIATION:5D01.fsa_assembly.RAST.CDS.1245

266. 1 hexadecanoyl sn glycerol 3 phosphate O acyltransferase n C16 0
   H plus + 1 hexadecanoyl sn glycerol 3 phosphate + Palmitoyl ACP → ACP + 1 2 dihexadecanoyl sn glycerol 3 phosphate  (cytosol_0)
   Note: PROTEIN_ASSOCIATION:5D01.fsa_assembly.RAST.CDS.1257

267. acetyl CoA acyl carrier protein S acetyltransferase
   Acetyl CoA + ACP ⇌ CoA + Acetyl ACP  (cytosol_0)
   Note: PROTEIN_ASSOCIATION:(5D01.fsa_assembly.RAST.CDS.3282 or 5D01.fsa_assembly.RAST.CDS.3119)

268. Acyl acyl carrier protein malonyl acyl carrier protein C acyltransferase decarboxylating
   Malonyl acyl carrierprotein + Acetyl ACP → CO2 + ACP + Acetoacetyl ACP  (cytosol_0)
   Note: PROTEIN_ASSOCIATION:(5D01.fsa_assembly.RAST.CDS.2810 or 5D01.fsa_assembly.RAST.CDS.3120)

269. 3R 3 Hydroxybutanoyl acyl carrier protein NADP plus oxidoreductase
   NADP + R 3 Hydroxybutanoyl acyl carrier protein ⇌ NADPH + Acetoacetyl ACP  (cytosol_0)
   Note: PROTEIN_ASSOCIATION:5D01.fsa_assembly.RAST.CDS.3118

270. acyl acyl carrier protein synthetase n C14 1
   ATP + ACP + tetradecenoate → PPi + 2 H plus + AMP + Tetradecenoyl ACP  (cytosol_0)
   Note: PROTEIN_ASSOCIATION:(5D01.fsa_assembly.RAST.CDS.3282 or 5D01.fsa_assembly.RAST.CDS.3119)

271. N 5 Phospho D ribosylformimino 5 amino 1 5 phospho D ribosyl 4 imidazolecarboxamide ketol isomerase
   H plus + phosphoribosylformiminoaicar phosphate ⇌ phosphoribulosylformimino AICAR phosphate  (cytosol_0)
   Note: PROTEIN_ASSOCIATION:5D01.fsa_assembly.RAST.CDS.1278

272. R04558
   L Glutamine + phosphoribulosylformimino AICAR phosphate → 2 H plus + L Glutamate + AICAR + D erythro imidazol glycerol phosphate  (cytosol_0)
   Note: PROTEIN_ASSOCIATION:(5D01.fsa_assembly.RAST.CDS.1284 or 5D01.fsa_assembly.RAST.CDS.1276)

273. 5 Glutamyl peptide amino acid 5 glutamyltransferase
   L Glutamate + L 3 Cyanoalanine ⇌ H2O + gamma Glutamyl beta cyanoalanine  (cytosol_0)
   Note: PROTEIN_ASSOCIATION:(5D01.fsa_assembly.RAST.CDS.3367 or 5D01.fsa_assembly.RAST.CDS.1675)

274. L glutamate tRNAGlu ligase AMP forming
   ATP + L Glutamate + tRNA Glu → PPi + H plus + AMP + L Glutamyl tRNA Glu  (cytosol_0)
   Note: PROTEIN_ASSOCIATION:(5D01.fsa_assembly.RAST.CDS.2184 or 5D01.fsa_assembly.RAST.CDS.4060)

275. L glutamate NAD plus oxidoreductase deaminating
   H2O + L Glutamate + NAD ⇌ H plus + NADH + NH3 + 2 Oxoglutarate  (cytosol_0)
   Note: PROTEIN_ASSOCIATION:5D01.fsa_assembly.RAST.CDS.1203

276. N2 Acetyl L ornithine 2 oxoglutarate aminotransferase
   2 Oxoglutarate + N Acetylornithine ⇌ L Glutamate + 2 Acetamido 5 oxopentanoate  (cytosol_0)
   Note: PROTEIN_ASSOCIATION:5D01.fsa_assembly.RAST.CDS.2540

277. L Isoleucine 2 oxoglutarate aminotransferase
   2 Oxoglutarate + L Isoleucine ⇌ L Glutamate + 3MOP  (cytosol_0)
   Note: PROTEIN_ASSOCIATION:(5D01.fsa_assembly.RAST.CDS.2009 or 5D01.fsa_assembly.RAST.CDS.1083)

278. L glutamine D fructose 6 phosphate isomerase deaminating
   D fructose 6 phosphate + L Glutamine ⇌ L Glutamate + D Glucosamine phosphate  (cytosol_0)
   Note: PROTEIN_ASSOCIATION:5D01.fsa_assembly.RAST.CDS.2637

279. 4 aminobutanoate 2 oxoglutarate aminotransferase
   2 Oxoglutarate + GABA ⇌ L Glutamate + 4 Oxobutanoate  (cytosol_0)
   Note: PROTEIN_ASSOCIATION:5D01.fsa_assembly.RAST.CDS.3775

280. L Cysteine 2 oxoglutarate aminotransferase
   L Cysteine + 2 Oxoglutarate ⇌ L Glutamate + Mercaptopyruvate  (cytosol_0)
   Note: PROTEIN_ASSOCIATION:(5D01.fsa_assembly.RAST.CDS.2171 or 5D01.fsa_assembly.RAST.CDS.4226 or 5D01.fsa_assembly.RAST.CDS.674 or 5D01.fsa_assembly.RAST.CDS.115 or 5D01.fsa_assembly.RAST.CDS.3644 or 5D01.fsa_assembly.RAST.CDS.1322 or 5D01.fsa_assembly.RAST.CDS.487)

281. L 2 aminoadipate 2 oxoglutarate aminotransferase
   2 Oxoglutarate + L 2 Aminoadipate ⇌ L Glutamate + 2 Oxoadipate  (cytosol_0)
   Note: PROTEIN_ASSOCIATION:5D01.fsa_assembly.RAST.CDS.1591

282. methionyl aminopeptidase
   H2O + gly glu L ⇌ Glycine + L Glutamate  (cytosol_0)
   Note: PROTEIN_ASSOCIATION:(5D01.fsa_assembly.RAST.CDS.696 or 5D01.fsa_assembly.RAST.CDS.2097 or 5D01.fsa_assembly.RAST.CDS.4152 or 5D01.fsa_assembly.RAST.CDS.371 or 5D01.fsa_assembly.RAST.CDS.732)

283. L tyrosine 2 oxoglutarate aminotransferase
   2 Oxoglutarate + L Tyrosine ⇌ L Glutamate + p hydroxyphenylpyruvate  (cytosol_0)
   Note: PROTEIN_ASSOCIATION:((5D01.fsa_assembly.RAST.CDS.2171 or 5D01.fsa_assembly.RAST.CDS.4226 or 5D01.fsa_assembly.RAST.CDS.674 or 5D01.fsa_assembly.RAST.CDS.115 or 5D01.fsa_assembly.RAST.CDS.1322 or 5D01.fsa_assembly.RAST.CDS.3644 or 5D01.fsa_assembly.RAST.CDS.487) or (5D01.fsa_assembly.RAST.CDS.2720 and 5D01.fsa_assembly.RAST.CDS.3410) or 5D01.fsa_assembly.RAST.CDS.2720)

284. L Glutamate ammonia ligase ADP forming
   ATP + L Glutamate + NH3 → H plus + ADP + Phosphate + L Glutamine  (cytosol_0)
   Note: PROTEIN_ASSOCIATION:(5D01.fsa_assembly.RAST.CDS.2290 or (5D01.fsa_assembly.RAST.CDS.3675 or 5D01.fsa_assembly.RAST.CDS.3673 or 5D01.fsa_assembly.RAST.CDS.1535) or 5D01.fsa_assembly.RAST.CDS.48)

285. Xanthosine 5 phosphate L glutamine amido ligase AMP forming
   ATP + H2O + XMP + L Glutamine → PPi + 3 H plus + AMP + L Glutamate + GMP  (cytosol_0)
   Note: PROTEIN_ASSOCIATION:(5D01.fsa_assembly.RAST.CDS.1333 or 5D01.fsa_assembly.RAST.CDS.1333)

286. methionyl aminopeptidase
   H2O + ala L glu L ⇌ L Glutamate + L Alanine  (cytosol_0)
   Note: PROTEIN_ASSOCIATION:(5D01.fsa_assembly.RAST.CDS.696 or 5D01.fsa_assembly.RAST.CDS.2097 or 5D01.fsa_assembly.RAST.CDS.4152 or 5D01.fsa_assembly.RAST.CDS.371 or 5D01.fsa_assembly.RAST.CDS.732)

287. gamma glutamyltranspeptidase family protein
   H plus + L Glutamate + L 3 Cyanoalanine → H2O + CO2 + gamma Glutamyl 3 aminopropiononitrile  (cytosol_0)
   Note: PROTEIN_ASSOCIATION:(5D01.fsa_assembly.RAST.CDS.3367 or 5D01.fsa_assembly.RAST.CDS.1675)

288. L Glutamate NADP plus oxidoreductase deaminating
   H2O + L Glutamate + NADP ⇌ H plus + NADPH + NH3 + 2 Oxoglutarate  (cytosol_0)
   Note: PROTEIN_ASSOCIATION:(5D01.fsa_assembly.RAST.CDS.1203 or 5D01.fsa_assembly.RAST.CDS.1966 or (5D01.fsa_assembly.RAST.CDS.1433 or 5D01.fsa_assembly.RAST.CDS.949 or 5D01.fsa_assembly.RAST.CDS.2928 or 5D01.fsa_assembly.RAST.CDS.3743 or 5D01.fsa_assembly.RAST.CDS.3005 or 5D01.fsa_assembly.RAST.CDS.3537 or 5D01.fsa_assembly.RAST.CDS.3696 or 5D01.fsa_assembly.RAST.CDS.3402 or 5D01.fsa_assembly.RAST.CDS.2912 or 5D01.fsa_assembly.RAST.CDS.2687 or 5D01.fsa_assembly.RAST.CDS.1969 or 5D01.fsa_assembly.RAST.CDS.1266 or 5D01.fsa_assembly.RAST.CDS.47 or 5D01.fsa_assembly.RAST.CDS.3457 or 5D01.fsa_assembly.RAS

289. N6 L 1 3 Dicarboxypropyl L lysine NAD plus oxidoreductase L lysine forming
   H2O + NAD + Saccharopine ⇌ H plus + NADH + 2 Oxoglutarate + L Lysine  (cytosol_0)
   Note: PROTEIN_ASSOCIATION:5D01.fsa_assembly.RAST.CDS.574

290. N Succinyl L 2 6 diaminoheptanedioate 2 oxoglutarate amino transferase
   2 Oxoglutarate + N Succinyl L 2 6 diaminopimelate ⇌ L Glutamate + N Succinyl L 2 amino 6 oxopimelate  (cytosol_0)
   Note: PROTEIN_ASSOCIATION:5D01.fsa_assembly.RAST.CDS.1682

291. L Aspartate 2 oxoglutarate aminotransferase
   2 Oxoglutarate + L Aspartate ⇌ L Glutamate + Oxaloacetate  (cytosol_0)
   Note: PROTEIN_ASSOCIATION:((5D01.fsa_assembly.RAST.CDS.1322 or 5D01.fsa_assembly.RAST.CDS.3644 or 5D01.fsa_assembly.RAST.CDS.487 or 5D01.fsa_assembly.RAST.CDS.674 or 5D01.fsa_assembly.RAST.CDS.115 or 5D01.fsa_assembly.RAST.CDS.2171 or 5D01.fsa_assembly.RAST.CDS.4226) or 5D01.fsa_assembly.RAST.CDS.3410)